output (mishakula-group/BioEMMA_article): adenosylcobalamin biosynthesis from adenosylcobinamide-GDP II
Organism: an organism or community that the file does not name
4 reactions and 2 genes.

1. alpha-ribazole 5-phosphate phosphatase, EC 3.1.3.73
   H2O + alpha-Ribazole 5'-phosphate -> Phosphate + alpha-Ribazole  (cytosol)
   Genes: BJKHBEAE_03141

2. Adenosylcobalamin 5'-phosphate synthase, EC 2.7.8.26
   alpha-Ribazole + Adenosylcobinamide-GDP <-> H+ + GMP + Calomide  (cytosol)
   Genes: BJKHBEAE_00002

3. adenosylcobinamide-GDP ribazoletransferase, EC 2.7.8.26
   Adenosylcobinamide-GDP + N1-(5-Phospho-alpha-D-ribosyl)-5-hydroxybenzimidazole -> H+ + GMP + Coalpha-[alpha-(5-hydroxybenzimidazolyl)]-Cobeta-adenosylcobamide 5'-phosphate  (cytosol)
   Genes: BJKHBEAE_00002

4. adenosylcobalamin/?-ribazole phosphatase, EC 3.1.3.73
   H2O + Coalpha-[alpha-(5-hydroxybenzimidazolyl)]-Cobeta-adenosylcobamide 5'-phosphate -> Phosphate + Coalpha-[alpha-(5-hydroxybenzimidazolyl)]-Cobeta-adenosylcobamide  (cytosol)
   Genes: BJKHBEAE_03141

Genes: BJKHBEAE_03141, BJKHBEAE_00002